Biosynthesis of amino acids - Salmonella enterica subsp. enterica serovar Typhi Ty2
KEGG pathway stt01230
Organism: Salmonella enterica subsp. enterica serovar Typhi Ty2 (Prokaryotes > Bacteria > Enterobacteria > Salmonella)
Derived from the reference map by orthology, which does not show that the pathway is active here.
Class: Pathway map

Valine/isoleucine biosynthesis, pyruvate => valine / 2-oxobutanoate => isoleucine (module M00019, complete in this genome)
(1) Pyruvate => (S)-2-Acetolactate. (S)-2-Acetolactate + CO2 <=> 2 Pyruvate (R00226, EC 2.2.1.6). Catalysed by acetolactate synthase I/II/III large subunit: ilvI (t0120), ilvG (t3397), ilvB (t3722); acetolactate synthase I/III small subunit: ilvH (t0121), ilvN (t3723); acetolactate synthase II small subunit: ilvM (t3396).
(2) (S)-2-Acetolactate <=> 3-Hydroxy-3-methyl-2-oxobutanoic acid (R05071, EC 1.1.1.86). Catalysed by ketol-acid reductoisomerase: ilvC (t3389).
(3) 3-Hydroxy-3-methyl-2-oxobutanoic acid => (R)-2,3-Dihydroxy-3-methylbutanoate. (R)-2,3-Dihydroxy-3-methylbutanoate + NADP+ <=> 3-Hydroxy-3-methyl-2-oxobutanoic acid + NADPH + H+ (R04440, EC 1.1.1.86). Catalysed by ketol-acid reductoisomerase: ilvC.
Alternative to steps 2-3: (S)-2-Acetolactate => (R)-2,3-Dihydroxy-3-methylbutanoate. (R)-2,3-Dihydroxy-3-methylbutanoate + NADP+ <=> (S)-2-Acetolactate + NADPH + H+ (R04439, EC 1.1.1.86). Catalysed by ketol-acid reductoisomerase: ilvC.
(4) (R)-2,3-Dihydroxy-3-methylbutanoate => 3-Methyl-2-oxobutanoic acid. (R)-2,3-Dihydroxy-3-methylbutanoate <=> 3-Methyl-2-oxobutanoic acid + H2O (R04441, EC 4.2.1.9). Catalysed by dihydroxy-acid dehydratase: ilvD (t3394).
(5) 3-Methyl-2-oxobutanoic acid <=> L-Valine. L-Valine + 2-Oxoglutarate <=> 3-Methyl-2-oxobutanoic acid + L-Glutamate (R01214, EC 2.6.1.42). Catalysed by branched-chain amino acid aminotransferase: ilvE (t3395).
(6) New starting compound: 2-Oxobutanoate => (S)-2-Aceto-2-hydroxybutanoate. Pyruvate + 2-Oxobutanoate <=> (S)-2-Aceto-2-hydroxybutanoate + CO2 (R08648, EC 2.2.1.6). Catalysed by acetolactate synthase I/II/III large subunit: ilvI, ilvG, ilvB; acetolactate synthase I/III small subunit: ilvH, ilvN; acetolactate synthase II small subunit: ilvM.
(7) (S)-2-Aceto-2-hydroxybutanoate <=> (R)-3-Hydroxy-3-methyl-2-oxopentanoate (R05069, EC 1.1.1.86). Catalysed by ketol-acid reductoisomerase: ilvC.
(8) (R)-3-Hydroxy-3-methyl-2-oxopentanoate => (R)-2,3-Dihydroxy-3-methylpentanoate. (R)-2,3-Dihydroxy-3-methylpentanoate + NADP+ <=> (R)-3-Hydroxy-3-methyl-2-oxopentanoate + NADPH + H+ (R05068, EC 1.1.1.86). Catalysed by ketol-acid reductoisomerase: ilvC.
(9) (R)-2,3-Dihydroxy-3-methylpentanoate => (S)-3-Methyl-2-oxopentanoic acid. (R)-2,3-Dihydroxy-3-methylpentanoate <=> (S)-3-Methyl-2-oxopentanoic acid + H2O (R05070, EC 4.2.1.9). Catalysed by dihydroxy-acid dehydratase: ilvD.
(10) (S)-3-Methyl-2-oxopentanoic acid <=> L-Isoleucine. L-Isoleucine + 2-Oxoglutarate <=> (S)-3-Methyl-2-oxopentanoic acid + L-Glutamate (R02199, EC 2.6.1.42). Catalysed by branched-chain amino acid aminotransferase: ilvE.

Lysine biosynthesis, succinyl-DAP pathway, aspartate => lysine (module M00016, complete in this genome)
(1) L-Aspartate => 4-Phospho-L-aspartate. ATP + L-Aspartate <=> ADP + 4-Phospho-L-aspartate (R00480, EC 2.7.2.4). Catalysed by aspartate kinase: lysC (t4126); bifunctional aspartokinase / homoserine dehydrogenase 1: thrA (t0002); bifunctional aspartokinase / homoserine dehydrogenase 2: metL (t3517).
(2) 4-Phospho-L-aspartate => L-Aspartate 4-semialdehyde. L-Aspartate 4-semialdehyde + Orthophosphate + NADP+ <=> 4-Phospho-L-aspartate + NADPH + H+ (R02291, EC 1.2.1.11). Catalysed by aspartate-semialdehyde dehydrogenase: asd (t3981).
(3) L-Aspartate 4-semialdehyde => (2S,4S)-4-Hydroxy-2,3,4,5-tetrahydrodipicolinate. L-Aspartate 4-semialdehyde + Pyruvate <=> (2S,4S)-4-Hydroxy-2,3,4,5-tetrahydrodipicolinate + H2O (R10147, EC 4.3.3.7). Catalysed by 4-hydroxy-tetrahydrodipicolinate synthase: dapA (t0370).
(4) (2S,4S)-4-Hydroxy-2,3,4,5-tetrahydrodipicolinate => 2,3,4,5-Tetrahydrodipicolinate. 2,3,4,5-Tetrahydrodipicolinate + NAD+ + H2O <=> (2S,4S)-4-Hydroxy-2,3,4,5-tetrahydrodipicolinate + NADH + H+ (R04198, EC 1.17.1.8). Catalysed by 4-hydroxy-tetrahydrodipicolinate reductase: dapB (t0066). Alternatively: 2,3,4,5-Tetrahydrodipicolinate + NADP+ + H2O <=> (2S,4S)-4-Hydroxy-2,3,4,5-tetrahydrodipicolinate + NADPH + H+ (R04199, EC 1.17.1.8). Catalysed by 4-hydroxy-tetrahydrodipicolinate reductase: dapB.
(5) 2,3,4,5-Tetrahydrodipicolinate => N-Succinyl-2-L-amino-6-oxoheptanedioate. Succinyl-CoA + 2,3,4,5-Tetrahydrodipicolinate + H2O <=> CoA + N-Succinyl-2-L-amino-6-oxoheptanedioate (R04365, EC 2.3.1.117). Catalysed by 2,3,4,5-tetrahydropyridine-2,6-dicarboxylate N-succinyltransferase: dapD (t0214).
(6) N-Succinyl-2-L-amino-6-oxoheptanedioate => N-Succinyl-LL-2,6-diaminoheptanedioate. N-Succinyl-LL-2,6-diaminoheptanedioate + 2-Oxoglutarate <=> N-Succinyl-2-L-amino-6-oxoheptanedioate + L-Glutamate (R04475, EC 2.6.1.17). Catalysed by acetylornithine/N-succinyldiaminopimelate aminotransferase: argD (t4037).
(7) N-Succinyl-LL-2,6-diaminoheptanedioate => LL-2,6-Diaminoheptanedioate. N-Succinyl-LL-2,6-diaminoheptanedioate + H2O <=> Succinate + LL-2,6-Diaminoheptanedioate (R02734, EC 3.5.1.18). Catalysed by succinyl-diaminopimelate desuccinylase: dapE (t0376).
(8) LL-2,6-Diaminoheptanedioate <=> meso-2,6-Diaminoheptanedioate (R02735, EC 5.1.1.7). Catalysed by diaminopimelate epimerase: dapF (t3350).
(9) meso-2,6-Diaminoheptanedioate => L-Lysine. meso-2,6-Diaminoheptanedioate <=> L-Lysine + CO2 (R00451, EC 4.1.1.20). Catalysed by diaminopimelate decarboxylase: lysA (t2923).

Methionine biosynthesis, aspartate => homoserine => methionine (module M00017, complete in this genome)
(1) L-Aspartate => 4-Phospho-L-aspartate. Reaction R00480 (lysC, thrA, metL), as in step 1 of module M00016.
(2) 4-Phospho-L-aspartate => L-Aspartate 4-semialdehyde. Reaction R02291 (asd), as in step 2 of module M00016.
(3) L-Aspartate 4-semialdehyde => L-Homoserine. L-Homoserine + NAD+ <=> L-Aspartate 4-semialdehyde + NADH + H+ (R01773, EC 1.1.1.3). Catalysed by bifunctional aspartokinase / homoserine dehydrogenase 1: thrA; bifunctional aspartokinase / homoserine dehydrogenase 2: metL. Alternatively: L-Homoserine + NADP+ <=> L-Aspartate 4-semialdehyde + NADPH + H+ (R01775, EC 1.1.1.3). Catalysed by bifunctional aspartokinase / homoserine dehydrogenase 1: thrA; bifunctional aspartokinase / homoserine dehydrogenase 2: metL.
(4) L-Homoserine => O-Succinyl-L-homoserine. Succinyl-CoA + L-Homoserine <=> CoA + O-Succinyl-L-homoserine (R01777, EC 2.3.1.46). Catalysed by homoserine O-succinyltransferase/O-acetyltransferase: metA (t4110).
(5) O-Succinyl-L-homoserine => L-Cystathionine. O-Succinyl-L-homoserine + L-Cysteine <=> L-Cystathionine + Succinate (R03260, EC 2.5.1.48). Catalysed by cystathionine gamma-synthase: metB (t3518).
(6) From the product of step 3: L-Homoserine => O-Phospho-L-homoserine. ATP + L-Homoserine <=> ADP + O-Phospho-L-homoserine (R01771, EC 2.7.1.39). Catalysed by homoserine kinase: thrB (t0003).
(7) O-Phospho-L-homoserine => L-Cystathionine. Reaction R13363. No gene is listed for this step.
(8) L-Cystathionine => L-Homocysteine. L-Cystathionine + H2O <=> L-Homocysteine + Ammonia + Pyruvate (R01286, EC 4.4.1.13). Catalysed by cysteine-S-conjugate beta-lyase: metC (t3081); cysteine-S-conjugate beta-lyase: t1470.
(9) L-Homocysteine => L-Methionine. 5-Methyltetrahydrofolate + L-Homocysteine <=> Tetrahydrofolate + L-Methionine (R00946, EC 2.1.1.13). Catalysed by 5-methyltetrahydrofolate--homocysteine methyltransferase: metH (t4115). Alternatively: 5-Methyltetrahydropteroyltri-L-glutamate + L-Homocysteine <=> Tetrahydropteroyltri-L-glutamate + L-Methionine (R04405, EC 2.1.1.14). Catalysed by 5-methyltetrahydropteroyltriglutamate--homocysteine methyltransferase: metE (t3332).

Histidine biosynthesis, PRPP => histidine (module M00026, complete in this genome)
(1) 5-Phospho-alpha-D-ribose 1-diphosphate => 1-(5-Phospho-D-ribosyl)-ATP. 1-(5-Phospho-D-ribosyl)-ATP + Diphosphate <=> ATP + 5-Phospho-alpha-D-ribose 1-diphosphate (R01071, EC 2.4.2.17). Catalysed by ATP phosphoribosyltransferase: hisG (t0802).
(2) 1-(5-Phospho-D-ribosyl)-ATP => Phosphoribosyl-AMP. 1-(5-Phospho-D-ribosyl)-ATP + H2O <=> Phosphoribosyl-AMP + Diphosphate (R04035, EC 3.6.1.31). Catalysed by phosphoribosyl-AMP cyclohydrolase / phosphoribosyl-ATP pyrophosphohydrolase: hisI (t0795).
(3) Phosphoribosyl-AMP => 5-(5-Phospho-D-ribosylaminoformimino)-1-(5-phosphoribosyl)-imidazole-4-carboxamide. Phosphoribosyl-AMP + H2O <=> 5-(5-Phospho-D-ribosylaminoformimino)-1-(5-phosphoribosyl)-imidazole-4-carboxamide (R04037, EC 3.5.4.19). Catalysed by phosphoribosyl-AMP cyclohydrolase / phosphoribosyl-ATP pyrophosphohydrolase: hisI.
(4) 5-(5-Phospho-D-ribosylaminoformimino)-1-(5-phosphoribosyl)-imidazole-4-carboxamide <=> N-(5'-Phospho-D-1'-ribulosylformimino)-5-amino-1-(5''-phospho-D-ribosyl)-4-imidazolecarboxamide (R04640, EC 5.3.1.16). Catalysed by phosphoribosylformimino-5-aminoimidazole carboxamide ribotide isomerase: hisA (t0797).
(5) N-(5'-Phospho-D-1'-ribulosylformimino)-5-amino-1-(5''-phospho-D-ribosyl)-4-imidazolecarboxamide => D-erythro-1-(Imidazol-4-yl)glycerol 3-phosphate. N-(5'-Phospho-D-1'-ribulosylformimino)-5-amino-1-(5''-phospho-D-ribosyl)-4-imidazolecarboxamide + L-Glutamine <=> D-erythro-1-(Imidazol-4-yl)glycerol 3-phosphate + 1-(5'-Phosphoribosyl)-5-amino-4-imidazolecarboxamide + L-Glutamate (R04558, EC 4.3.2.10). Catalysed by imidazole glycerol-phosphate synthase subunit HisF: hisF (t0796); imidazole glycerol-phosphate synthase subunit HisH: hisH (t0798).
(6) D-erythro-1-(Imidazol-4-yl)glycerol 3-phosphate => 3-(Imidazol-4-yl)-2-oxopropyl phosphate. D-erythro-1-(Imidazol-4-yl)glycerol 3-phosphate <=> 3-(Imidazol-4-yl)-2-oxopropyl phosphate + H2O (R03457, EC 4.2.1.19). Catalysed by imidazoleglycerol-phosphate dehydratase / histidinol-phosphatase: hisB (t0799).
(7) 3-(Imidazol-4-yl)-2-oxopropyl phosphate => L-Histidinol phosphate. L-Histidinol phosphate + 2-Oxoglutarate <=> 3-(Imidazol-4-yl)-2-oxopropyl phosphate + L-Glutamate (R03243, EC 2.6.1.9). Catalysed by histidinol-phosphate aminotransferase: hisC (t0800).
(8) L-Histidinol phosphate => L-Histidinol. L-Histidinol phosphate + H2O <=> L-Histidinol + Orthophosphate (R03013, EC 3.1.3.15). Catalysed by imidazoleglycerol-phosphate dehydratase / histidinol-phosphatase: hisB.
(9) L-Histidinol => L-Histidinal. L-Histidinol + NAD+ <=> L-Histidinal + NADH + H+ (R03012, EC 1.1.1.23). Catalysed by histidinol dehydrogenase: hisD (t0801).
(10) L-Histidinal => L-Histidine. L-Histidinal + H2O + NAD+ <=> L-Histidine + NADH + H+ (R01163, EC 1.1.1.23). Catalysed by histidinol dehydrogenase: hisD.

Shikimate pathway, phosphoenolpyruvate + erythrose-4P => chorismate (module M00022, complete in this genome)
(1) Phosphoenolpyruvate + D-Erythrose 4-phosphate => 2-Dehydro-3-deoxy-D-arabino-heptonate 7-phosphate. Phosphoenolpyruvate + D-Erythrose 4-phosphate + H2O <=> 2-Dehydro-3-deoxy-D-arabino-heptonate 7-phosphate + Orthophosphate (R01826, EC 2.5.1.54). Catalysed by 3-deoxy-7-phosphoheptulonate synthase: aroH (t1228), aroG (t2118), aroF (t2625).
(2) 2-Dehydro-3-deoxy-D-arabino-heptonate 7-phosphate => 3-Dehydroquinate. 2-Dehydro-3-deoxy-D-arabino-heptonate 7-phosphate <=> 3-Dehydroquinate + Orthophosphate (R03083, EC 4.2.3.4). Catalysed by 3-dehydroquinate synthase: aroB (t4020).
(3) 3-Dehydroquinate => 3-Dehydroshikimate. 3-Dehydroquinate <=> 3-Dehydroshikimate + H2O (R03084, EC 4.2.1.10). Catalysed by 3-dehydroquinate dehydratase I: aroD (t1231).
(4) 3-Dehydroshikimate => Shikimate. Shikimate + NADP+ <=> 3-Dehydroshikimate + NADPH + H+ (R02413, EC 1.1.1.25). Catalysed by shikimate dehydrogenase: t3664, aroE (t4103).
(5) Shikimate => Shikimate 3-phosphate. ATP + Shikimate <=> ADP + Shikimate 3-phosphate (R02412, EC 2.7.1.71). Catalysed by shikimate kinase: aroL (t2476), aroK (t4019).
(6) Shikimate 3-phosphate => 5-O-(1-Carboxyvinyl)-3-phosphoshikimate. Phosphoenolpyruvate + Shikimate 3-phosphate <=> Orthophosphate + 5-O-(1-Carboxyvinyl)-3-phosphoshikimate (R03460, EC 2.5.1.19). Catalysed by 3-phosphoshikimate 1-carboxyvinyltransferase: aroA (t1956).
(7) 5-O-(1-Carboxyvinyl)-3-phosphoshikimate => Chorismate. 5-O-(1-Carboxyvinyl)-3-phosphoshikimate <=> Chorismate + Orthophosphate (R01714, EC 4.2.3.5). Catalysed by chorismate synthase: aroC (t0480).

Tryptophan biosynthesis, chorismate => tryptophan (module M00023, complete in this genome)
(1) Chorismate => Anthranilate. Chorismate + Ammonia <=> Anthranilate + Pyruvate + H2O (R00985, EC 4.1.3.27). Catalysed by anthranilate synthase component I: trpE (t1635); anthranilate synthase/phosphoribosyltransferase: trpD (t1636). Alternatively: Chorismate + L-Glutamine <=> Anthranilate + Pyruvate + L-Glutamate (R00986, EC 4.1.3.27). Catalysed by anthranilate synthase component I: trpE; anthranilate synthase/phosphoribosyltransferase: trpD.
(2) Anthranilate => N-(5-Phospho-D-ribosyl)anthranilate. N-(5-Phospho-D-ribosyl)anthranilate + Diphosphate <=> Anthranilate + 5-Phospho-alpha-D-ribose 1-diphosphate (R01073, EC 2.4.2.18). Catalysed by anthranilate synthase/phosphoribosyltransferase: trpD.
(3) N-(5-Phospho-D-ribosyl)anthranilate <=> 1-(2-Carboxyphenylamino)-1-deoxy-D-ribulose 5-phosphate (R03509, EC 5.3.1.24). Catalysed by indole-3-glycerol phosphate synthase / phosphoribosylanthranilate isomerase: trpC (t1637).
(4) 1-(2-Carboxyphenylamino)-1-deoxy-D-ribulose 5-phosphate => Indoleglycerol phosphate. 1-(2-Carboxyphenylamino)-1-deoxy-D-ribulose 5-phosphate <=> Indoleglycerol phosphate + CO2 + H2O (R03508, EC 4.1.1.48). Catalysed by indole-3-glycerol phosphate synthase / phosphoribosylanthranilate isomerase: trpC.
(5) Indoleglycerol phosphate => L-Tryptophan. L-Serine + Indoleglycerol phosphate <=> L-Tryptophan + D-Glyceraldehyde 3-phosphate + H2O (R02722, EC 4.2.1.20). Catalysed by tryptophan synthase alpha chain: trpA (t1639); tryptophan synthase beta chain: trpB (t1638).

Glycolysis, core module involving three-carbon compounds (module M00002, complete in this genome)
(1) Glycerone phosphate <=> D-Glyceraldehyde 3-phosphate. D-Glyceraldehyde 3-phosphate <=> Glycerone phosphate (R01015, EC 5.3.1.1). Catalysed by triosephosphate isomerase (TIM): tpiA (t3537).
(2) D-Glyceraldehyde 3-phosphate <=> 3-Phospho-D-glyceroyl phosphate. D-Glyceraldehyde 3-phosphate + Orthophosphate + NAD+ <=> 3-Phospho-D-glyceroyl phosphate + NADH + H+ (R01061, EC 1.2.1.12). Catalysed by glyceraldehyde 3-phosphate dehydrogenase (phosphorylating): gapA (t1169).
(3) 3-Phospho-D-glyceroyl phosphate <=> 3-Phospho-D-glycerate. ATP + 3-Phospho-D-glycerate <=> ADP + 3-Phospho-D-glyceroyl phosphate (R01512, EC 2.7.2.3). Catalysed by phosphoglycerate kinase: pgk (t2988).
(4) 3-Phospho-D-glycerate <=> 2-Phospho-D-glycerate. 2-Phospho-D-glycerate <=> 3-Phospho-D-glycerate (R01518, EC 5.4.2.11, 5.4.2.12). Catalysed by 2,3-bisphosphoglycerate-dependent phosphoglycerate mutase: gpmA (t2115); 2,3-bisphosphoglycerate-independent phosphoglycerate mutase: t3815; 2,3-bisphosphoglycerate-dependent phosphoglycerate mutase: gpmB (t4624).
(5) 2-Phospho-D-glycerate <=> Phosphoenolpyruvate. 2-Phospho-D-glycerate <=> Phosphoenolpyruvate + H2O (R00658, EC 4.2.1.11). Catalysed by enolase 1/2/3: eno (t2853).
(6) Phosphoenolpyruvate => Pyruvate. ATP + Pyruvate <=> ADP + Phosphoenolpyruvate (R00200, EC 2.7.1.40). Catalysed by pyruvate kinase: pykA (t0989), pykF (t1246).

Ornithine biosynthesis, glutamate => ornithine (module M00028, complete in this genome)
(1) L-Glutamate => N-Acetyl-L-glutamate. Acetyl-CoA + L-Glutamate <=> CoA + N-Acetyl-L-glutamate (R00259, EC 2.3.1.1). Catalysed by amino-acid N-acetyltransferase: argA (t2900).
(2) N-Acetyl-L-glutamate => N-Acetyl-L-glutamate 5-phosphate. ATP + N-Acetyl-L-glutamate <=> ADP + N-Acetyl-L-glutamate 5-phosphate (R02649, EC 2.7.2.8). Catalysed by acetylglutamate kinase: argB (t3502).
(3) N-Acetyl-L-glutamate 5-phosphate => N-Acetyl-L-glutamate 5-semialdehyde. N-Acetyl-L-glutamate 5-semialdehyde + Orthophosphate + NADP+ <=> N-Acetyl-L-glutamate 5-phosphate + NADPH + H+ (R03443, EC 1.2.1.38). Catalysed by N-acetyl-gamma-glutamyl-phosphate reductase: argC (t3503).
(4) N-Acetyl-L-glutamate 5-semialdehyde => N-Acetylornithine. N-Acetylornithine + 2-Oxoglutarate <=> N-Acetyl-L-glutamate 5-semialdehyde + L-Glutamate (R02283, EC 2.6.1.11). Catalysed by acetylornithine/N-succinyldiaminopimelate aminotransferase: argD.
(5) N-Acetylornithine => L-Ornithine. N-Acetylornithine + H2O <=> Acetate + L-Ornithine (R00669, EC 3.5.1.16). Catalysed by acetylornithine deacetylase: argE (t3504).

Pentose phosphate pathway, non-oxidative phase, fructose-6P => ribose-5P (module M00007, complete in this genome)
(1) D-Fructose 6-phosphate + D-Glyceraldehyde 3-phosphate <=> D-Erythrose 4-phosphate + D-Xylulose 5-phosphate (R01067, EC 2.2.1.1). Catalysed by transketolase: tktB (t0385), t0523, t0524, tktA (t2996).
(2) D-Erythrose 4-phosphate + D-Fructose 6-phosphate <=> Sedoheptulose 7-phosphate + D-Glyceraldehyde 3-phosphate. Sedoheptulose 7-phosphate + D-Glyceraldehyde 3-phosphate <=> D-Erythrose 4-phosphate + D-Fructose 6-phosphate (R08575, EC 2.2.1.2). Catalysed by transaldolase: talB (t0007), talA (t0386).
(3) Sedoheptulose 7-phosphate + D-Glyceraldehyde 3-phosphate <=> D-Ribose 5-phosphate + D-Xylulose 5-phosphate (R01641, EC 2.2.1.1). Catalysed by transketolase: tktB, t0523, t0524, tktA.
(4) D-Xylulose 5-phosphate <=> D-Ribulose 5-phosphate. D-Ribulose 5-phosphate <=> D-Xylulose 5-phosphate (R01529, EC 5.1.3.1). Catalysed by ribulose-phosphate 3-epimerase: t3538, rpe (t4023).
(5) D-Ribulose 5-phosphate <=> D-Ribose 5-phosphate. D-Ribose 5-phosphate <=> D-Ribulose 5-phosphate (R01056, EC 5.3.1.6). Catalysed by ribose 5-phosphate isomerase A: rpiA (t2981).

Serine biosynthesis, glycerate-3P => serine (module M00020, complete in this genome)
(1) 3-Phospho-D-glycerate <=> 3-Phosphonooxypyruvate. 3-Phospho-D-glycerate + NAD+ <=> 3-Phosphonooxypyruvate + NADH + H+ (R01513, EC 1.1.1.95). Catalysed by D-3-phosphoglycerate dehydrogenase / 2-oxoglutarate reductase: serA (t2980).
(2) 3-Phosphonooxypyruvate <=> O-Phospho-L-serine. O-Phospho-L-serine + 2-Oxoglutarate <=> 3-Phosphonooxypyruvate + L-Glutamate (R04173, EC 2.6.1.52). Catalysed by phosphoserine aminotransferase: serC (t1957).
(3) O-Phospho-L-serine => L-Serine. O-Phospho-L-serine + H2O <=> L-Serine + Orthophosphate (R00582, EC 3.1.3.3). Catalysed by phosphoserine phosphatase: serB (t4617).

Phenylalanine biosynthesis, chorismate => phenylpyruvate => phenylalanine (module M00024, complete in this genome)
(1) Chorismate <=> Prephenate (R01715, EC 5.4.99.5). Catalysed by chorismate mutase: aroQ (t1147); chorismate mutase / prephenate dehydratase: pheA (t2622); chorismate mutase / prephenate dehydrogenase: tyrA (t2624).
(2) Prephenate => Phenylpyruvate. Prephenate <=> Phenylpyruvate + H2O + CO2 (R01373, EC 4.2.1.51). Catalysed by chorismate mutase / prephenate dehydratase: pheA.
(3) Phenylpyruvate => L-Phenylalanine. L-Phenylalanine + 2-Oxoglutarate <=> Phenylpyruvate + L-Glutamate (R00694, EC 2.6.1.1, 2.6.1.57, 2.6.1.9). Catalysed by aspartate aminotransferase: aspC (t1936); histidinol-phosphate aminotransferase: hisC; aromatic-amino-acid transaminase: tyrB (t4154).

Tyrosine biosynthesis, chorismate => HPP => tyrosine (module M00025, complete in this genome)
(1) Chorismate => Prephenate. Reaction R01715 (aroQ, pheA, tyrA), as in step 1 of module M00024.
(2) Prephenate => 3-(4-Hydroxyphenyl)pyruvate. Prephenate + NAD+ <=> 3-(4-Hydroxyphenyl)pyruvate + CO2 + NADH + H+ (R01728, EC 1.3.1.12). Catalysed by chorismate mutase / prephenate dehydrogenase: tyrA.
(3) 3-(4-Hydroxyphenyl)pyruvate => L-Tyrosine. L-Tyrosine + 2-Oxoglutarate <=> 3-(4-Hydroxyphenyl)pyruvate + L-Glutamate (R00734, EC 2.6.1.1, 2.6.1.57, 2.6.1.9). Catalysed by aspartate aminotransferase: aspC; histidinol-phosphate aminotransferase: hisC; aromatic-amino-acid transaminase: tyrB.

Citrate cycle, first carbon oxidation, oxaloacetate => 2-oxoglutarate (module M00010, complete in this genome)
(1) Oxaloacetate + Acetyl-CoA => Citrate. Citrate + CoA <=> Acetyl-CoA + H2O + Oxaloacetate (R00351, EC 2.3.3.1, 2.3.3.5). Catalysed by citrate synthase: gltA (t2146); 2-methylcitrate synthase: prpC (t2495).
(2) Citrate => Isocitrate. Citrate <=> cis-Aconitate + H2O (R01325, EC 4.2.1.3). Catalysed by aconitate hydratase 2 / 2-methylisocitrate dehydratase: acnB (t0164); aconitate hydratase A / 2-methylisocitrate dehydratase: acnA (t1625). Then: Isocitrate <=> cis-Aconitate + H2O (R01900, EC 4.2.1.3). Catalysed by aconitate hydratase 2 / 2-methylisocitrate dehydratase: acnB; aconitate hydratase A / 2-methylisocitrate dehydratase: acnA. Alternatively: Citrate <=> Isocitrate (R01324, EC 4.2.1.3). Catalysed by aconitate hydratase 2 / 2-methylisocitrate dehydratase: acnB; aconitate hydratase A / 2-methylisocitrate dehydratase: acnA.
(3) Isocitrate => 2-Oxoglutarate. Isocitrate + NADP+ <=> Oxalosuccinate + NADPH + H+ (R01899, EC 1.1.1.42). Catalysed by isocitrate dehydrogenase: icdA (t1682). Then: Oxalosuccinate <=> 2-Oxoglutarate + CO2 (R00268, EC 1.1.1.42). Catalysed by isocitrate dehydrogenase: icdA. Alternatively: Isocitrate + NADP+ <=> 2-Oxoglutarate + CO2 + NADPH + H+ (R00267, EC 1.1.1.42). Catalysed by isocitrate dehydrogenase: icdA.

Proline biosynthesis, glutamate => proline (module M00015, complete in this genome)
(1) L-Glutamate => L-Glutamyl 5-phosphate. ATP + L-Glutamate <=> ADP + L-Glutamyl 5-phosphate (R00239, EC 2.7.2.11). Catalysed by glutamate 5-kinase: proB (t2529).
(2) L-Glutamyl 5-phosphate => L-Glutamate 5-semialdehyde. L-Glutamate 5-semialdehyde + Orthophosphate + NADP+ <=> L-Glutamyl 5-phosphate + NADPH + H+ (R03313, EC 1.2.1.41). Catalysed by glutamate-5-semialdehyde dehydrogenase: proA (t2528).
(3) L-Glutamate 5-semialdehyde => (S)-1-Pyrroline-5-carboxylate. L-Glutamate 5-semialdehyde <=> (S)-1-Pyrroline-5-carboxylate + H2O (R03314). Non-enzymatic.
(4) (S)-1-Pyrroline-5-carboxylate => L-Proline. L-Proline + NADP+ <=> (S)-1-Pyrroline-5-carboxylate + NADPH + H+ (R01251, EC 1.5.1.2). Catalysed by pyrroline-5-carboxylate reductase: proC (t2478).

Arginine biosynthesis, ornithine => arginine (module M00844, complete in this genome)
(1) Carbamoyl phosphate + L-Ornithine => L-Citrulline. Carbamoyl phosphate + L-Ornithine <=> Orthophosphate + L-Citrulline (R01398, EC 2.1.3.3). Catalysed by ornithine carbamoyltransferase: t4499, t4503.
(2) L-Citrulline + L-Aspartate => N-(L-Arginino)succinate. ATP + L-Citrulline + L-Aspartate <=> AMP + Diphosphate + N-(L-Arginino)succinate (R01954, EC 6.3.4.5). Catalysed by argininosuccinate synthase: argG (t3208).
(3) N-(L-Arginino)succinate => L-Arginine + Fumarate. N-(L-Arginino)succinate <=> Fumarate + L-Arginine (R01086, EC 4.3.2.1). Catalysed by argininosuccinate lyase: argH (t3501).

Cysteine biosynthesis, serine => cysteine (module M00021, complete in this genome)
(1) L-Serine => O-Acetyl-L-serine. L-Serine + Acetyl-CoA <=> O-Acetyl-L-serine + CoA (R00586, EC 2.3.1.30). Catalysed by serine O-acetyltransferase: cysE (t3820).
(2) O-Acetyl-L-serine + Hydrogen sulfide => L-Cysteine. O-Acetyl-L-serine + Hydrogen sulfide <=> L-Cysteine + Acetate (R00897, EC 2.5.1.47). Catalysed by cysteine synthase: cysK (t0427), t2401.

Isoleucine biosynthesis, pyruvate => 2-oxobutanoate (module M00535, partly present)
(1) Pyruvate => (R)-2-Methylmalate. Reaction R07399. No gene is listed for this step.
(2) (R)-2-Methylmalate => 2-Methylmaleate. (R)-2-Methylmalate <=> 2-Methylmaleate + H2O (R03896, EC 4.2.1.35). Catalysed by 3-isopropylmalate/(R)-2-methylmalate dehydratase large subunit: leuC (t0115); 3-isopropylmalate/(R)-2-methylmalate dehydratase small subunit: leuD (t0114).
(3) 2-Methylmaleate => D-erythro-3-Methylmalate. 2-Methylmaleate + H2O <=> D-erythro-3-Methylmalate (R03898, EC 4.2.1.35). Catalysed by 3-isopropylmalate/(R)-2-methylmalate dehydratase large subunit: leuC; 3-isopropylmalate/(R)-2-methylmalate dehydratase small subunit: leuD.
(4) D-erythro-3-Methylmalate => 2-Oxobutanoate. 2-Oxobutanoate + CO2 + NADH + H+ <=> D-erythro-3-Methylmalate + NAD+ (R00994, EC 1.1.1.85). Catalysed by 3-isopropylmalate dehydrogenase: leuB (t0116).

Cysteine biosynthesis, methionine => cysteine (module M00609, partly present)
(1) L-Methionine => S-Adenosyl-L-methionine. Orthophosphate + Diphosphate + S-Adenosyl-L-methionine <=> ATP + L-Methionine + H2O (R00177, EC 2.5.1.6). Catalysed by S-adenosylmethionine synthetase: metK (t3002).
(2) S-Adenosyl-L-methionine => S-Adenosyl-L-homocysteine. Reaction R10404. No gene is listed for this step.
(3) S-Adenosyl-L-homocysteine => S-Ribosyl-L-homocysteine. S-Adenosyl-L-homocysteine + H2O <=> S-Ribosyl-L-homocysteine + Adenine (R00194, EC 3.2.2.9). Catalysed by adenosylhomocysteine nucleosidase: mtn (t0208).
(4) S-Ribosyl-L-homocysteine => L-Homocysteine. S-Ribosyl-L-homocysteine <=> (S)-4,5-Dihydroxypentane-2,3-dione + L-Homocysteine (R01291, EC 4.4.1.21). Catalysed by S-ribosylhomocysteine lyase: luxS (t2714).
(5) L-Homocysteine => L-Cystathionine. Reaction R10305. No gene is listed for this step.
(6) L-Cystathionine => L-Cysteine. Reaction R01001. No gene is listed for this step.

Formaldehyde assimilation, ribulose monophosphate pathway (module M00345, partly present)
(1) D-Ribulose 5-phosphate + Formaldehyde <=> D-arabino-Hex-3-ulose 6-phosphate. Reaction R05338. No gene is listed for this step.
(2) D-arabino-Hex-3-ulose 6-phosphate <=> D-Fructose 6-phosphate. Reaction R05339. No gene is listed for this step.
(3) D-Fructose 6-phosphate <=> D-Fructose 1,6-bisphosphate. ATP + D-Fructose 6-phosphate <=> ADP + D-Fructose 1,6-bisphosphate (R00756, EC 2.7.1.11). Catalysed by 6-phosphofructokinase 1: pfkA (t3557); 6-phosphofructokinase 2: pfkB (t1206).
(4) D-Fructose 1,6-bisphosphate <=> D-Glyceraldehyde 3-phosphate. D-Fructose 1,6-bisphosphate <=> Glycerone phosphate + D-Glyceraldehyde 3-phosphate (R01068, EC 4.1.2.13). Catalysed by fructose-bisphosphate aldolase, class II: fba (t2987); fructose-bisphosphate aldolase, class I: fbaB (t0715).

Further reactions
N-Acetyl-L-citrulline => L-Citrulline. N-Acetyl-L-citrulline + H2O <=> Acetate + L-Citrulline (R09107, EC 3.5.1.16). Catalysed by acetylornithine deacetylase: argE.
L-Threonine => 2-Oxobutanoate. L-Threonine <=> 2-Oxobutanoate + Ammonia (R00996, EC 4.3.1.19). Catalysed by threonine dehydratase: tdcB (t3164), ilvA (t3393).
O-Phospho-L-homoserine => L-Threonine. O-Phospho-L-homoserine + H2O <=> L-Threonine + Orthophosphate (R01466, EC 4.2.3.1). Catalysed by threonine synthase: thrC (t0004).
Prephenate => L-Arogenate. Oxaloacetate + L-Arogenate <=> L-Aspartate + Prephenate (R01731, EC 2.6.1.57). Catalysed by aromatic-amino-acid transaminase: tyrB.
L-Arogenate => L-Phenylalanine. L-Arogenate <=> L-Phenylalanine + H2O + CO2 (R00691, EC 4.2.1.51). Catalysed by chorismate mutase / prephenate dehydratase: pheA.
D-Ribose 5-phosphate => 5-Phospho-alpha-D-ribose 1-diphosphate. ATP + D-Ribose 5-phosphate <=> AMP + 5-Phospho-alpha-D-ribose 1-diphosphate (R01049, EC 2.7.6.1). Catalysed by ribose-phosphate pyrophosphokinase: prsA (t1096).
3-Methyl-2-oxobutanoic acid => alpha-Isopropylmalate. alpha-Isopropylmalate + CoA <=> Acetyl-CoA + 3-Methyl-2-oxobutanoic acid + H2O (R01213, EC 2.3.3.13). Catalysed by 2-isopropylmalate synthase: leuA (t0117).
alpha-Isopropylmalate => (2R,3S)-3-Isopropylmalate. (2R,3S)-3-Isopropylmalate <=> alpha-Isopropylmalate (R10170, EC 4.2.1.33). Catalysed by 3-isopropylmalate/(R)-2-methylmalate dehydratase large subunit: leuC; 3-isopropylmalate/(R)-2-methylmalate dehydratase small subunit: leuD.
(2R,3S)-3-Isopropylmalate => 4-Methyl-2-oxopentanoate. (2R,3S)-3-Isopropylmalate + NAD+ <=> 4-Methyl-2-oxopentanoate + CO2 + NADH + H+ (R10052, EC 1.1.1.85). Catalysed by 3-isopropylmalate dehydrogenase: leuB.
L-Aspartate <=> Oxaloacetate. L-Aspartate + 2-Oxoglutarate <=> Oxaloacetate + L-Glutamate (R00355, EC 2.6.1.1). Catalysed by aspartate aminotransferase: aspC.
L-Aspartate => L-Asparagine. ATP + L-Aspartate + Ammonia <=> AMP + Diphosphate + L-Asparagine (R00483, EC 6.3.1.1). Catalysed by aspartate--ammonia ligase: asnA (t3642).
L-Aspartate => L-Asparagine. ATP + L-Aspartate + L-Glutamine + H2O <=> AMP + Diphosphate + L-Asparagine + L-Glutamate (R00578, EC 6.3.5.4). Catalysed by asparagine synthase (glutamine-hydrolysing): asnB (t2195).
L-Glutamate => L-Glutamine. ATP + L-Glutamate + Ammonia <=> ADP + Orthophosphate + L-Glutamine (R00253, EC 6.3.1.2). Catalysed by glutamine synthetase: glnA (t3614).
L-Glutamine => L-Glutamate. 2 L-Glutamate + NADP+ <=> L-Glutamine + 2-Oxoglutarate + NADPH + H+ (R00114, EC 1.4.1.13). Catalysed by glutamate synthase (NADPH) large chain: gltB (t3247); glutamate synthase (NADPH) small chain: gltD (t3248).
L-Threonine <=> Glycine. L-Threonine <=> Glycine + Acetaldehyde (R00751, EC 4.1.2.48). Catalysed by threonine aldolase: ybjU (t1999).
Glycine <=> L-Serine. 5,10-Methylenetetrahydrofolate + Glycine + H2O <=> Tetrahydrofolate + L-Serine (R00945, EC 2.1.2.1). Catalysed by glycine hydroxymethyltransferase: glyA (t0301), t3514.
L-Serine => Pyruvate. L-Serine <=> Pyruvate + Ammonia (R00220, EC 4.3.1.17, 4.3.1.19). Catalysed by L-serine dehydratase: sdaC (t0659), sdaA (t1051), sdaB (t2879), tdcG (t3160); threonine dehydratase: tdcB, ilvA.
2-Oxoglutarate <=> L-Glutamate. L-Alanine + 2-Oxoglutarate <=> Pyruvate + L-Glutamate (R00258, EC 2.6.1.2). Catalysed by alanine-synthesizing transaminase: t0533.
(S)-1-Pyrroline-5-carboxylate => L-Proline. L-Proline + NAD+ <=> (S)-1-Pyrroline-5-carboxylate + NADH + H+ (R01248, EC 1.5.1.2). Catalysed by pyrroline-5-carboxylate reductase: proC.
O-Phospho-L-serine => L-Cysteine. O-Phospho-L-serine + Hydrogen sulfide <=> L-Cysteine + Orthophosphate (R07274, EC 2.5.1.47). Catalysed by cysteine synthase: cysK, t2401.
O-Acetyl-L-serine => S-Sulfo-L-cysteine. O-Acetyl-L-serine + Thiosulfate <=> S-Sulfo-L-cysteine + Acetate (R03132, EC 2.5.1.144). Catalysed by S-sulfo-L-cysteine synthase (O-acetyl-L-serine-dependent): cysM (t0418).
L-Histidinol => L-Histidine. L-Histidinol + 2 NAD+ + H2O <=> L-Histidine + 2 NADH + 2 H+ (R01158, EC 1.1.1.23). Catalysed by histidinol dehydrogenase: hisD.
L-Leucine <=> 4-Methyl-2-oxopentanoate. L-Leucine + 2-Oxoglutarate <=> 4-Methyl-2-oxopentanoate + L-Glutamate (R01090, EC 2.6.1.42). Catalysed by branched-chain amino acid aminotransferase: ilvE.

Modules complete in this genome
Valine/isoleucine biosynthesis, pyruvate => valine / 2-oxobutanoate => isoleucine (M00019)
Serine biosynthesis, glycerate-3P => serine (M00020)
Cysteine biosynthesis, serine => cysteine (M00021)
Shikimate pathway, phosphoenolpyruvate + erythrose-4P => chorismate (M00022)
Tryptophan biosynthesis, chorismate => tryptophan (M00023)
Phenylalanine biosynthesis, chorismate => phenylpyruvate => phenylalanine (M00024)
Tyrosine biosynthesis, chorismate => HPP => tyrosine (M00025)
Histidine biosynthesis, PRPP => histidine (M00026)
Ornithine biosynthesis, glutamate => ornithine (M00028)
Citrate cycle, first carbon oxidation, oxaloacetate => 2-oxoglutarate (M00010)
Glycolysis, core module involving three-carbon compounds (M00002)
PRPP biosynthesis, ribose-5P => PRPP (M00005)
Pentose phosphate pathway, non-oxidative phase, fructose-6P => ribose-5P (M00007)
Proline biosynthesis, glutamate => proline (M00015)
Lysine biosynthesis, succinyl-DAP pathway, aspartate => lysine (M00016)
Methionine biosynthesis, aspartate => homoserine => methionine (M00017)
Threonine biosynthesis, aspartate => homoserine => threonine (M00018)
Isoleucine biosynthesis, threonine => 2-oxobutanoate => isoleucine (M00570)
Leucine biosynthesis, 2-oxoisovalerate => 2-oxoisocaproate (M00432)
Arginine biosynthesis, ornithine => arginine (M00844)
